One subsystem of KBase model GCF_000247715.1, a genome-scale metabolic model of Gordonia polyisoprenivorans VH2: 16 reactions and 17 genes.
The model file names no subsystems; reactions are grouped by the subsystem or pathway that their identifiers have in BiGG, VMH, KEGG or MetaCyc, so a group may be only a fragment of its pathway.

1. S-Adenosyl-L-homocysteine homocysteinylribohydrolase, EC 3.2.2.9
   H2O + S-Adenosyl-homocysteine <-> Adenine + S-Ribosylhomocysteine  (cytosol)
   Genes: GPOL_RS16110
   KEGG R00194

2. Methylthioadenosine methylthioribohydrolase, EC 3.2.2.16, 3.2.2.9
   H2O + 5-Methylthioadenosine <-> Adenine + 5-Methylthio-D-ribose  (cytosol)
   Genes: GPOL_RS16110
   KEGG R01401

3. ATP:S5-methyl-5-thio-D-ribose 1-phosphotransferase, EC 2.7.1.100
   ATP + 5-Methylthio-D-ribose <-> ADP + H+ + methylthioribose-1-phosphate  (cytosol)
   Genes: GPOL_RS12550
   KEGG R04143

4. Acetyl-CoA:L-homoserine O-acetyltransferase, EC 2.3.1.31
   Acetyl-CoA + L-Homoserine -> CoA + O-Acetyl-L-homoserine  (cytosol)
   Genes: metX [GPOL_RS08200]
   KEGG R01776

5. O-acetyl-L-homoserine acetate-lyase (L-homocysteine forming)
   H2S2O3 + O-Acetyl-L-homoserine + trdrd -> Acetate + H+ + Sulfite + Homocysteine + trdox  (cytosol)
   Genes: GPOL_RS08205 and GPOL_RS21835
   KEGG R02026

6. 5-Methyltetrahydropteroyltri-L-glutamate:L-homocysteine S-methyltransferase, EC 2.1.1.14
   Homocysteine + 5-Methyltetrahydropteroyltri-L-glutamate <-> L-Methionine + Tetrahydropteroyltri-L-glutamate  (cytosol)
   Genes: metE [GPOL_RS08570] and GPOL_RS08565
   KEGG R04405

7. ATP:L-methionine S-adenosyltransferase, EC 2.5.1.6
   H2O + ATP + L-Methionine -> Phosphate + PPi + S-Adenosyl-L-methionine + H+  (cytosol)
   Genes: metK [GPOL_RS11285]
   KEGG R00177

8. S-adenosyl-L-methionine carboxy-lyase [(5-deoxy-5-adenosyl)(3-aminopropyl)methylsulfonium-forming], EC 4.1.1.50
   S-Adenosyl-L-methionine + H+ -> CO2 + S-Adenosylmethioninamine  (cytosol)
   KEGG R00178

9. S-Adenosylmethioninamine:putrescine 3-aminopropyltransferase, EC 2.5.1.16
   Putrescine + S-Adenosylmethioninamine -> H+ + 5-Methylthioadenosine + Spermidine  (cytosol)
   Genes: GPOL_RS14365
   KEGG R01920

10. L-methionine:oxidized-thioredoxin S-oxidoreductase, EC 1.8.4.13, 1.8.4.14
   H2O + L-Methionine + trdox <-> L-Methionine S-oxide + trdrd  (cytosol)
   Genes: GPOL_RS15990 and msrA [GPOL_RS01670] and GPOL_RS19205
   KEGG R02025

11. 5-Methyltetrahydrofolate:L-homocysteine S-methyltransferase, EC 2.1.1.13
   Homocysteine + 5-Methyltetrahydrofolate <-> L-Methionine + Tetrahydrofolate  (cytosol)
   Genes: metH [GPOL_RS11915]
   KEGG R00946

12. S-Adenosyl-L-homocysteine hydrolase, EC 3.3.1.1
   H2O + S-Adenosyl-homocysteine <-> Homocysteine + Adenosine  (cytosol)
   Genes: ahcY [GPOL_RS17545]
   KEGG R00192

13. O-acetyl-L-homoserine:hydrogen sulfide S-(3-amino-3-carboxypropyl)transferase, EC 2.5.1.49, 4.2.99.10
   H2S + O-Acetyl-L-homoserine -> Acetate + Homocysteine  (cytosol)
   Genes: GPOL_RS08205 and GPOL_RS21835
   KEGG R01287

14. O3-acetyl-L-serine:hydrogen-sulfide 2-amino-2-carboxyethyltransferase, EC 2.5.1.47, 2.5.1.65
   H2S + O-Acetyl-L-serine -> Acetate + L-Cysteine  (cytosol)
   Genes: GPOL_RS09300 and cds1 [GPOL_RS05405]
   KEGG R00897

15. L-Cysteine hydrogen-sulfide-lyase (deaminating; pyruvate-forming), EC 4.1.99.1, 4.4.1.1, 4.4.1.28
   H2O + L-Cysteine -> NH3 + Pyruvate + H+ + H2S  (cytosol)
   Genes: GPOL_RS07485
   KEGG R00782

16. O4-succinyl-L-homoserine:hydrogen sulfide S-(3-amino-3-carboxypropyl)transferase, EC 2.5.1.-, 2.5.1.48
   H2S + O-Succinyl-L-homoserine -> Succinate + Homocysteine  (cytosol)
   Genes: GPOL_RS08205 and GPOL_RS21835
   KEGG R01288

Genes: GPOL_RS16110, GPOL_RS09300, cds1, GPOL_RS08205, GPOL_RS21835, metE, GPOL_RS08565, GPOL_RS07485, metK, GPOL_RS12550, GPOL_RS15990, msrA, GPOL_RS19205, metX, metH, GPOL_RS14365, ahcY

Subsystem: Cysteine and methionine metabolism